AGORA2 Enterococcus faecium E1620: Exchange/demand reaction
Organism: Enterococcus faecium E1620
164 reactions and 112 genes.

- ATP + H2O => ADP + H+ + phosphate in the cytosol. Demand for ATP, Cytosolic, no gene assigned.
- => DNA replication in the cytosol. DNA replication, encoded by OIK_RS11730 and OIK_RS05740 and OIK_RS15555 and OIK_RS11685 and OIK_RS05500 and OIK_RS11555 and OIK_RS15525 and OIK_RS12220 and OIK_RS11485 and OIK_RS10245 and (OIK_RS08615 or OIK_RS05745) and OIK_RS15540 and OIK_RS10220 and OIK_RS11490 and unknown gene and OIK_RS16270 and OIK_RS11735 and OIK_RS15535 and OIK_RS11450 and (OIK_RS06040 or OIK_RS11140) and OIK_RS15550 and unknown gene and OIK_RS15045.
- => Protein biosynthesis in the cytosol. Protein biosynthesis, encoded by OIK_RS06875 and OIK_RS06445 and OIK_RS14795 and OIK_RS15215 and OIK_RS15320 and OIK_RS14420 and OIK_RS15175 and OIK_RS15875 and OIK_RS16505 and OIK_RS15260 and OIK_RS15105 and OIK_RS15560 and OIK_RS15165 and OIK_RS15285 and OIK_RS08905 and OIK_RS16090 and OIK_RS15295 and OIK_RS15185 and OIK_RS15205 and OIK_RS06420 and OIK_RS15290 and OIK_RS15630 and (OIK_RS14685 or OIK_RS15235) and OIK_RS15225 and OIK_RS16720 and OIK_RS15305 and OIK_RS06080 and OIK_RS15275 and unknown gene and OIK_RS16975 and OIK_RS12225 and OIK_RS10380 and OIK_RS15240 and OIK_RS15280 and OIK_RS10040 and OIK_RS06825 and OIK_RS15510 and OIK_RS16500 and OIK_RS15210 and OIK_RS06820 and OIK_RS15300 and OIK_RS10565 and (OIK_RS06225 or OIK_RS16545) and OIK_RS05730 and OIK_RS15250 and OIK_RS15220 and OIK_RS15870 and OIK_RS15265 and OIK_RS15520 and OIK_RS16280 and OIK_RS16385 and OIK_RS12385 and OIK_RS15180 and OIK_RS15230 and OIK_RS15530 and OIK_RS15325 and OIK_RS16495 and OIK_RS15245 and OIK_RS06630 and OIK_RS12390 and OIK_RS13905 and OIK_RS05735 and OIK_RS10390 and OIK_RS12395 and OIK_RS15255 and OIK_RS16715 and OIK_RS10150 and OIK_RS15270 and OIK_RS16410 and OIK_RS06100 and OIK_RS11165 and OIK_RS16100 and OIK_RS05725 and OIK_RS11105 and OIK_RS12660 and OIK_RS14425 and OIK_RS14935.
- => RNA transcription in the cytosol. RNA transcription, encoded by OIK_RS06030 and unknown genes and OIK_RS13450 and OIK_RS06425 and OIK_RS15565 and OIK_RS15170 and OIK_RS15790 and OIK_RS11585 and OIK_RS11455 and OIK_RS15785 and OIK_RS13445 and OIK_RS15050.
Boundary reactions, cytosol, leaves the system: 2-(Hydroxymethyl)phenol; 4-Hydroxy-benzyl alcohol; 5-deoxyribose; Hydroquinone; Sodium; teichuronic acid (GlcA + GalNac, 45 repeating unit).
Boundary reactions, cytosol, both ways: 4,5-dihydroxy-2,3-pentanedione; Produced biomass; Peptidoglycan polymer (n-1 subunits).
Boundary reactions, extracellular space, both ways: 1,2-Diacyl-sn-glycerol (dioctadecanoyl, n-C18:0); 1,5-Diaminopentane; 2-Oxobutanoate; L-dopa; 4-Aminobutanoate; 4-Amino-5-hydroxymethyl-2-methylpyrimidine; 7-Aminoclonazepam; chenodeoxycholate; Acetate; Acetaldehyde; N-acetyl-D-glucosamine; (R)-Acetoin; Adenosine; Adenosylcobalamin; D-alanine; L-alanine; L-alanyl-L-aspartate; L-alanyl-L-glutamine; L-alanyl-L-glutamate; L-alanylglycine; L-alanyl-L-histidine; L-alanyl-L-leucine; L-alanyl-L-threonine; 7-Amino Nitrozepam; L-arabinose; Arabinotriose; Arbutin; L-arginine; Arsenobetaine; Biotin; calcium(2+); Cadmium; cellobiose; L-cysteinylglycine; Chloramphenicol; Choline; Cholate; Choline sulfate; Chloride; Carbon dioxide; Co2+; L-Carnitine; crotonobetaine; Cu2+; Clonazepam; Gemcitabine; 2,2-Difluorodeoxyuridine; glycochenodeoxycholate; 1,4-Dihydroxy-2-naphthoate; Dopamine; 2-deoxy-D-ribose; Ethanol; Fe2+; Fe3+; Ferrichrome; Folate; Formate; D-Fructose; D-Galactose; galactitol; D-Glucosamine; gamma-butyrobetaine; glycocholate; D-glucose; L-glutamine; L-glutamate; Glycine; Glycyl-L-asparagine; Glycyl-L-aspartate; glycine betaine; Glycerol; Gly-Cys; Glycyl-L-glutamine; Glycyl-L-glutamate; Glycylleucine; Glycyl-L-methionine; Glycylphenylalanine; Glycylproline; Glycyl-L-tyrosine; proton; Water; Hg2+; L-histidine; Hypoxanthine; L-isoleucine; potassium; Kestose (2 fru, 1 glc inulin-type fructo-oligosaccharide); Kestopentaose (4 fru, 1 glc inulin-type fructo-oligosaccharide); Kestotetraose (3 fru, 1 glc inulin-type fructo-oligosaccharide); D-lactate; L-lactate; Lactulose; Lactose; L-leucine; L-lysine; Maltose; Maltohexaose; maltotriose; D-Mannose; mannotriose (beta-1,4); D-Methionine; L-methionine; L-methionyl-L-alanine; L-methionine-R-sulfoxide; L-Methionine Sulfoxide; magnesium; Mn2+; D-Mannitol; Menaquinone 7; Menaquinone 8; Sodium; Nicotinate; Nitrosochloramphenicol; Ammonium; Nitrite; Nitrazepam, Benzalin, Neozepam; O2; Ornithine; Lead; Protoheme; hydrogenphosphate; (R)-Pantothenate; L-proline; Putrescine; Ubiquinone-8; D-ribose; Riboflavin; Salicin; D-glucitol; D-serine; L-serine; Siroheme; sulfate; Spermidine; Stachyose; Succinate; Sucrose; Taurine; taurocholate; taurochenodeoxycholate; Thiamin; L-threonine; Trehalose; L-tryptophan; Tyramine; L-tyrosine; uracil; L-valine; Xanthine; aldehydo-D-xylose.
Boundary reactions, extracellular space, both ways: Zinc.

Genes: OIK_RS11730, OIK_RS05740, OIK_RS15555, OIK_RS11685, OIK_RS05500, OIK_RS11555, OIK_RS15525, OIK_RS12220, OIK_RS11485, OIK_RS10245, OIK_RS08615, OIK_RS05745, OIK_RS15540, OIK_RS10220, OIK_RS11490, OIK_RS16270, OIK_RS11735, OIK_RS15535, OIK_RS11450, OIK_RS06040, OIK_RS11140, OIK_RS15550, OIK_RS15045, OIK_RS06875, OIK_RS06445, OIK_RS14795, OIK_RS15215, OIK_RS15320, OIK_RS14420, OIK_RS15175, OIK_RS15875, OIK_RS16505, OIK_RS15260, OIK_RS15105, OIK_RS15560, OIK_RS15165, OIK_RS15285, OIK_RS08905, OIK_RS16090, OIK_RS15295, OIK_RS15185, OIK_RS15205, OIK_RS06420, OIK_RS15290, OIK_RS15630, OIK_RS14685, OIK_RS15235, OIK_RS15225, OIK_RS16720, OIK_RS15305, OIK_RS06080, OIK_RS15275, OIK_RS16975, OIK_RS12225, OIK_RS10380, OIK_RS15240, OIK_RS15280, OIK_RS10040, OIK_RS06825, OIK_RS15510, OIK_RS16500, OIK_RS15210, OIK_RS06820, OIK_RS15300, OIK_RS10565, OIK_RS06225, OIK_RS16545, OIK_RS05730, OIK_RS15250, OIK_RS15220, OIK_RS15870, OIK_RS15265, OIK_RS15520, OIK_RS16280, OIK_RS16385, OIK_RS12385, OIK_RS15180, OIK_RS15230, OIK_RS15530, OIK_RS15325, OIK_RS16495, OIK_RS15245, OIK_RS06630, OIK_RS12390, OIK_RS13905, OIK_RS05735, OIK_RS10390, OIK_RS12395, OIK_RS15255, OIK_RS16715, OIK_RS10150, OIK_RS15270, OIK_RS16410, OIK_RS06100, OIK_RS11165, OIK_RS16100, OIK_RS05725, OIK_RS11105, OIK_RS12660, OIK_RS14425, OIK_RS14935, OIK_RS06030, OIK_RS13450, OIK_RS06425, OIK_RS15565, OIK_RS15170, OIK_RS15790, OIK_RS11585, OIK_RS11455, OIK_RS15785, OIK_RS13445, OIK_RS15050